One subsystem of AGORA2 Pseudomonas fluorescens Q8r1 96, a genome-scale metabolic model of Pseudomonas fluorescens Q8r1 96, version 2.01: 13 reactions and 25 genes.
Reactions are grouped by the subsystem they have in other AGORA2 strains.

1. Erythrose 4-phosphate dehydrogenase, EC 1.2.1.72
   D-Erythrose 4-phosphate + H2O + NAD+ <-> 4-Phospho-D-erythronate + 2 H+ + NADH  (cytoplasm)
   Genes: 1038923.3.1224.peg or 1038923.3.3704.peg
   MetaNetX MNXR1822

2. Erythronate 4-phosphate (4per) dehydrogenase, EC 1.1.1.290
   4-Phospho-D-erythronate + NAD+ <-> H+ + NADH + 2-Oxo-3-hydroxy-4-phosphobutanoate  (cytoplasm)
   Genes: 1038923.3.1396_4.peg or 1038923.3.1794_3.peg or 1038923.3.269_4.peg or 1038923.3.2993_4.peg or 1038923.3.3317_4.peg or 1038923.3.3514_4.peg or 1038923.3.3996_4.peg or 1038923.3.902_4.peg
   MetaNetX MNXR4160

3. O-Phospho-4-hydroxy-L-threonine:2-oxoglutarate aminotransferase, EC 2.6.1.52
   L-glutamate + 2-Oxo-3-hydroxy-4-phosphobutanoate <-> 2-Oxoglutarate + O-Phospho-4-hydroxy-L-threonine  (cytoplasm)
   Genes: 1038923.3.1594.peg
   MetaNetX MNXR32039

4. 4-Hydroxy-L-threonine synthase, EC 4.2.3.1
   H2O + O-Phospho-4-hydroxy-L-threonine -> 4-Hydroxy-L-threonine + phosphate  (cytoplasm)
   Genes: PFLQ8_RS05040 or PFLQ8_RS03420 or PFLQ8_RS23170 or PFLQ8_RS29785 or PFLQ8_RS13335 or PFLQ8_RS29790
   MetaNetX MNXR239

5. NAD-dependent threonine 4-phosphate dehydrogenase, EC 1.1.1.262
   NAD+ + O-Phospho-4-hydroxy-L-threonine <-> 2-Amino-3-oxo-4-phosphonooxybutyrate + H+ + NADH  (cytoplasm)
   Genes: 1038923.3.5236_6.peg
   MetaNetX MNXR85368

6. pyridoxine 5-phosphate synthase, EC 2.6.99.2
   3-Amino-2-oxopropyl phosphate + 1-deoxy-D-xylulose 5-phosphate -> 2 H2O + H+ + Pyridoxine 5-phosphate + phosphate  (cytoplasm)
   Genes: 1038923.3.4588.peg
   MetaNetX MNXR8716

7. Pyridoxine 5-Phosphate Oxidase, EC 1.4.3.5
   O2 + Pyridoxine 5-phosphate -> Hydrogen peroxide + Pyridoxal 5-phosphate  (cytoplasm)
   Genes: 1038923.3.1186.peg or 1038923.3.3158.peg
   MetaNetX MNXR4138

8. pyridoxine 5-phosphate oxidase (anaerboic, EC 1.4.3.5
   NAD+ + Pyridoxine 5-phosphate -> H+ + NADH + Pyridoxal 5-phosphate  (cytoplasm)

9. Pyridoxine biosynthesis glutamine amidotransferase, EC 2.4.2.-
   Glyceraldehyde 3-phosphate + L-glutamine + D-ribulose 5-phosphate(2-) -> L-glutamate + 3 H2O + H+ + phosphate + Pyridoxal 5-phosphate  (cytoplasm)
   MetaNetX MNXR79873

10. Pyridoxamine Kinase, EC 2.7.1.35
   ATP + Pyridoxamine -> ADP + H+ + Pyridoxamine 5-phosphate  (cytoplasm)
   Genes: PFLQ8_RS00320
   Rhea 25107; KEGG R02493; MetaNetX MNXR103357

11. Pyridoxamine 5-Phosphate Oxidase, EC 1.4.3.5
   H2O + O2 + Pyridoxamine 5-phosphate -> Hydrogen peroxide + Ammonium + Pyridoxal 5-phosphate  (cytoplasm)
   Genes: PFLQ8_RS12695 or PFLQ8_RS22265
   MetaNetX MNXR84084

12. Pyridoxal Kinase, EC 2.7.1.35
   ATP + Pyridoxal -> ADP + H+ + Pyridoxal 5-phosphate  (cytoplasm)
   Genes: 1038923.3.5721_11.peg
   Rhea 10227; KEGG R00174; MetaNetX MNXR103361

13. Pyridoxine Kinase, EC 2.7.1.35
   ATP + Pyridoxine -> ADP + H+ + Pyridoxine 5-phosphate  (cytoplasm)
   Genes: PFLQ8_RS00320
   Rhea 25111; KEGG R01909; MetaNetX MNXR103362

Subsystem: Vitamin B6 metabolism